Pathway: Glycerolipid metabolism - Mycoplasma sp. 1654_15
KEGG pathway mycp00561
Organism: Mycoplasma sp. 1654_15 (Prokaryotes > Bacteria > Mycoplasmatota > Mycoplasma)
Projected from a reference pathway through KEGG orthologs, so not all of it need apply to this organism.
Only part of this genome's gene assignments is listed here.
Class: Metabolism > Lipid metabolism

[Reactions]
  Acyl-[acyl-carrier protein] => Acyl phosphate. Acyl-[acyl-carrier protein] + Orthophosphate <=> Acyl phosphate + Acyl-carrier protein (R12240, EC 2.3.1.274). Catalysed by phosphate acyltransferase: plsX (HF996_01195).
